One subsystem of SRR9222056.asm1 (Gibbons-Lab/2021_microbiome_course_data), a genome-scale metabolic model of an organism or community that the file does not name: 5 reactions and 2 genes.
The model file names no subsystems; reactions are grouped by the subsystem or pathway that their identifiers have in BiGG, VMH, KEGG or MetaCyc, so a group may be only a fragment of its pathway.

1. Cadaverine aminotranferase
   1,5-Diaminopentane + 2-Oxoglutarate -> L-Glutamate + H2O + H+ + Piperideine  (cytosol)

2. 5-aminopentanoate:2-oxoglutarate aminotransferase, EC 2.6.1.48
   5-Aminopentanoate + 2-Oxoglutarate <-> L-Glutamate + 5-Oxopentanoate  (cytosol)
   Genes: k79_79_110

3. Glutarate-semialdehyde:NAD+ oxidoreductase, EC 1.2.1.20
   H2O + NAD+ + 5-Oxopentanoate <-> Glutarate + 2 H+ + NADH  (cytosol)

4. Glutarate hydroxylase
   2-Oxoglutarate + Glutarate + O2 -> (S)-2-Hydroxyglutarate + CO2 + Succinate  (cytosol)

5. Piperideine dehydrogenase, EC 1.5.1
   2 H2O + NAD+ + Piperideine -> 5-Aminopentanoate + H+ + NADH  (cytosol)
   Genes: k79_108_69

Genes: k79_79_110, k79_108_69

Subsystem: Lysine metabolism